Glyoxylate and dicarboxylate metabolism in Myxococcus xanthus DK 1622
Subsystem of KBase model GCF_000012685.1, a genome-scale metabolic model of Myxococcus xanthus DK 1622. It holds 6 reactions and 14 genes.
The model file names no subsystems; reactions are grouped by the subsystem or pathway that their identifiers have in BiGG, VMH, KEGG or MetaCyc, so a group may be only a fragment of its pathway.

1. (3R)-3-Hydroxybutanoyl-CoA hydro-lyase, EC 4.2.1.55
   (R)-3-Hydroxybutanoyl-CoA <-> H2O + Crotonyl-CoA  (cytosol)
   Genes: MXAN_RS18430

2. isocitrate glyoxylate-lyase (succinate-forming), EC 4.1.3.1
   Isocitrate <-> Succinate + Glyoxalate  (cytosol)
   Genes: aceA

3. aldehyde dehydrogenase (glyoxylate, NAD)
   H2O + NAD + Glyoxalate <-> NADH + 2 H+ + Oxalate  (cytosol)
   Genes: MXAN_RS03040 and adh and MXAN_RS03035 and MXAN_RS33815 and MXAN_RS35765

4. hydrogen-peroxide:hydrogen-peroxide oxidoreductase, EC 1.11.1.21, 1.11.1.6
   2 H2O2 -> 2 H2O + O2  (cytosol)
   Genes: MXAN_RS30005 and MXAN_RS21305 and MXAN_RS25355

5. Formate:NAD+ oxidoreductase, EC 1.17.1.9, 1.2.1.2
   NAD + Formate -> NADH + CO2  (cytosol)
   Genes: MXAN_RS21070 or fdhD

6. 2-Phosphoglycolate phosphohydrolase, EC 3.1.3.18
   H2O + 2-Phosphoglycolate -> Phosphate + Glycolate  (cytosol)
   Genes: MXAN_RS33225 and MXAN_RS29650

Genes: MXAN_RS18430, aceA, MXAN_RS03040, adh, MXAN_RS03035, MXAN_RS33815, MXAN_RS35765, MXAN_RS30005, MXAN_RS21305, MXAN_RS25355, MXAN_RS21070, fdhD, MXAN_RS33225, MXAN_RS29650